Pathway: Microbial metabolism in diverse environments - Rhodococcus sp. BH4 (part 2 of 2)
KEGG pathway rhbh01120
Organism: Rhodococcus sp. BH4 (Prokaryotes > Bacteria > Actinomycetota > Rhodococcus)
Projected from a reference pathway through KEGG orthologs, so not all of it need apply to this organism.
Only part of this genome's gene assignments is listed here.

[Further reactions]
Pyruvate <=> Acetyl-CoA. Pyruvate + CoA + NAD+ <=> Acetyl-CoA + CO2 + NADH + H+ (R00209, EC 1.2.1.104). Catalysed by pyruvate dehydrogenase E1 component: A0W34_00405, A0W34_17435; dihydrolipoyl dehydrogenase: A0W34_07575, A0W34_22055, A0W34_28840; pyruvate dehydrogenase E2 component (dihydrolipoyllysine-residue acetyltransferase): A0W34_17160, A0W34_22060.
Pyruvate + Succinate semialdehyde <=> 2,4-Dihydroxyhept-2-enedioate. Succinate semialdehyde + Pyruvate <=> 2,4-Dihydroxyhept-2-enedioate (R01647, EC 4.1.2.52). Catalysed by 4-hydroxy-2-oxoheptanedioate aldolase: A0W34_02710.
Succinate semialdehyde <=> Succinate. Succinate semialdehyde + NAD+ + H2O <=> Succinate + NADH + H+ (R00713, EC 1.2.1.16). Catalysed by succinate-semialdehyde dehydrogenase / glutarate-semialdehyde dehydrogenase: A0W34_00555, A0W34_03025, A0W34_21280, A0W34_25050, gabD2.
Succinate semialdehyde <=> Succinate. Succinate semialdehyde + NADP+ + H2O <=> Succinate + NADPH + H+ (R00714, EC 1.2.1.16, 1.2.1.79). Catalysed by succinate-semialdehyde dehydrogenase / glutarate-semialdehyde dehydrogenase: A0W34_00555, A0W34_03025, A0W34_21280, A0W34_25050, gabD2.
(S)-3-Hydroxybutanoyl-CoA <=> Acetoacetyl-CoA. (S)-3-Hydroxybutanoyl-CoA + NADP+ <=> Acetoacetyl-CoA + NADPH + H+ (R01976, EC 1.1.1.157). Catalysed by 3-hydroxybutyryl-CoA dehydrogenase: A0W34_07755, A0W34_24090, A0W34_26650, A0W34_27280.
4-Methylcatechol <=> 3-Methyl-cis,cis-hexadienedioate. 4-Methylcatechol + Oxygen <=> 3-Methyl-cis,cis-hexadienedioate (R05299, EC 1.13.11.1). Catalysed by catechol 1,2-dioxygenase: A0W34_26005.
3-Methyl-cis,cis-hexadienedioate <=> 3-Methylmuconolactone (R09229, EC 5.5.1.1). Catalysed by muconate cycloisomerase: A0W34_26000.
Oxaloacetate <=> Phosphoenolpyruvate. GTP + Oxaloacetate <=> GDP + Phosphoenolpyruvate + CO2 (R00431, EC 4.1.1.32). Catalysed by phosphoenolpyruvate carboxykinase (GTP): A0W34_05195, A0W34_29635.
Oxaloacetate <=> Phosphoenolpyruvate. ITP + Oxaloacetate <=> IDP + Phosphoenolpyruvate + CO2 (R00726, EC 4.1.1.32). Catalysed by phosphoenolpyruvate carboxykinase (GTP): A0W34_05195, A0W34_29635.
L-Glutamate <=> L-Glutamine. 2 L-Glutamate + NADP+ <=> L-Glutamine + 2-Oxoglutarate + NADPH + H+ (R00114, EC 1.4.1.13). Catalysed by glutamate synthase (NADPH) large chain: A0W34_00360, A0W34_15980, A0W34_27290; glutamate synthase (NADPH) small chain: gltD.
L-Glutamate <=> 2-Oxoglutarate. L-Glutamate + NAD+ + H2O <=> 2-Oxoglutarate + Ammonia + NADH + H+ (R00243, EC 1.4.1.2). Catalysed by glutamate dehydrogenase: A0W34_18250, A0W34_24610.
2-Oxoglutarate <=> Succinyl-CoA. 2-Oxoglutarate + CoA + NAD+ <=> Succinyl-CoA + CO2 + NADH + H+ (R08549, EC 1.2.1.105). Catalysed by dihydrolipoyl dehydrogenase: A0W34_07575, A0W34_22055, A0W34_28840; multifunctional 2-oxoglutarate metabolism enzyme: kgd (A0W34_19715).
(S)-4-Amino-5-oxopentanoate <=> 5-Aminolevulinate. 5-Aminolevulinate <=> (S)-4-Amino-5-oxopentanoate (R02272, EC 5.4.3.8). Catalysed by glutamate-1-semialdehyde 2,1-aminomutase: A0W34_08195.
3-Phospho-D-glycerate <=> 3-Phosphonooxypyruvate. 3-Phospho-D-glycerate + NAD+ <=> 3-Phosphonooxypyruvate + NADH + H+ (R01513, EC 1.1.1.95). Catalysed by D-3-phosphoglycerate dehydrogenase / 2-oxoglutarate reductase: A0W34_11570.
D-Ribose 5-phosphate <=> 5-Phospho-alpha-D-ribose 1-diphosphate. ATP + D-Ribose 5-phosphate <=> AMP + 5-Phospho-alpha-D-ribose 1-diphosphate (R01049, EC 2.7.6.1). Catalysed by ribose-phosphate pyrophosphokinase: A0W34_20655.
Hydrogen sulfide + O-Acetyl-L-serine <=> Acetate + L-Cysteine. O-Acetyl-L-serine + Hydrogen sulfide <=> L-Cysteine + Acetate (R00897, EC 2.5.1.47). Catalysed by cysteine synthase: A0W34_05200.
2-Phospho-D-glycerate <=> 3-Phospho-D-glycerate (R01518, EC 5.4.2.11). Catalysed by 2,3-bisphosphoglycerate-dependent phosphoglycerate mutase: gpmA (A0W34_07980).
Toluate <=> cis-1,2-Dihydroxy-4-methylcyclohexa-3,5-diene-1-carboxylate. Toluate + Oxygen + NADPH + H+ <=> cis-1,2-Dihydroxy-4-methylcyclohexa-3,5-diene-1-carboxylate + NADP+ (R05291, EC 1.14.12.-). Catalysed by benzoate/toluate 1,2-dioxygenase subunit alpha: A0W34_26030; benzoate/toluate 1,2-dioxygenase subunit beta: A0W34_26035; benzoate/toluate 1,2-dioxygenase reductase component: A0W34_26040.
cis-1,2-Dihydroxy-4-methylcyclohexa-3,5-diene-1-carboxylate <=> 4-Methylcatechol. cis-1,2-Dihydroxy-4-methylcyclohexa-3,5-diene-1-carboxylate + NADP+ <=> 4-Methylcatechol + CO2 + NADPH + H+ (R05293, EC 1.3.1.67). Catalysed by dihydroxycyclohexadiene carboxylate dehydrogenase: benD.
Homogentisate <=> 4-Maleylacetoacetate. Homogentisate + Oxygen <=> 4-Maleylacetoacetate (R02519, EC 1.13.11.5). Catalysed by homogentisate 1,2-dioxygenase: A0W34_22760.
3,4-Dihydroxybenzoate <=> 3-Carboxy-cis,cis-muconate. 3,4-Dihydroxybenzoate + Oxygen <=> 3-Carboxy-cis,cis-muconate (R01631, EC 1.13.11.3). Catalysed by protocatechuate 3,4-dioxygenase, alpha subunit: A0W34_25360; protocatechuate 3,4-dioxygenase, beta subunit: A0W34_25355.
4-Hydroxybenzoate <=> 3,4-Dihydroxybenzoate. 4-Hydroxybenzoate + Oxygen + NADPH + H+ <=> 3,4-Dihydroxybenzoate + NADP+ + H2O (R01298, EC 1.14.13.2). Catalysed by p-hydroxybenzoate 3-monooxygenase: A0W34_26815.
Benzoate <=> (1R,6S)-1,6-Dihydroxycyclohexa-2,4-diene-1-carboxylate. Benzoate + NADPH + H+ + Oxygen <=> (1R,6S)-1,6-Dihydroxycyclohexa-2,4-diene-1-carboxylate + NADP+ (R05622, EC 1.14.12.10). Catalysed by benzoate/toluate 1,2-dioxygenase subunit alpha: A0W34_26030; benzoate/toluate 1,2-dioxygenase subunit beta: A0W34_26035; benzoate/toluate 1,2-dioxygenase reductase component: A0W34_26040.
S-(Hydroxymethyl)glutathione <=> S-Formylglutathione. S-(Hydroxymethyl)glutathione + NAD+ <=> S-Formylglutathione + NADH + H+ (R06983, EC 1.1.1.284). Catalysed by S-(hydroxymethyl)glutathione dehydrogenase / alcohol dehydrogenase: A0W34_17475.
D-Gluconic acid <=> 6-Phospho-D-gluconate. ATP + D-Gluconic acid <=> ADP + 6-Phospho-D-gluconate (R01737, EC 2.7.1.12). Catalysed by gluconokinase: A0W34_01505, A0W34_25490.
Pimeloyl-CoA <=> 6-Carboxyhex-2-enoyl-CoA. Pimeloyl-CoA + NAD+ <=> 6-Carboxyhex-2-enoyl-CoA + NADH + H+ (R05311, EC 1.3.1.62). Catalysed by pimeloyl-CoA dehydrogenase large subunit: A0W34_19535; pimeloyl-CoA dehydrogenase small subunit: A0W34_24145.
3-Hydroxypimeloyl-CoA <=> 3-Oxopimeloyl-CoA. 3-Hydroxypimeloyl-CoA + NAD+ <=> 3-Oxopimeloyl-CoA + NADH + H+ (R05305, EC 1.1.1.35). Catalysed by 3-hydroxyacyl-CoA dehydrogenase / enoyl-CoA hydratase / 3-hydroxybutyryl-CoA epimerase: A0W34_02065, A0W34_31475.
3-Oxopimeloyl-CoA <=> Glutaryl-CoA. 3-Oxopimeloyl-CoA + CoA <=> Glutaryl-CoA + Acetyl-CoA (R05586, EC 2.3.1.16). Catalysed by acetyl-CoA acyltransferase: A0W34_00810, A0W34_04250, A0W34_04410, A0W34_07005, A0W34_13435, A0W34_23675, A0W34_23720, A0W34_24495, A0W34_24505, A0W34_24895, A0W34_26300, A0W34_27065, A0W34_29665, A0W34_29965, A0W34_30305.
Urate <=> 5-Hydroxyisourate. Urate + Oxygen + H2O <=> 5-Hydroxyisourate + Hydrogen peroxide (R02106, EC 1.7.3.3). Catalysed by urate oxidase: A0W34_10425.
5-Hydroxyisourate <=> 5-Hydroxy-2-oxo-4-ureido-2,5-dihydro-1H-imidazole-5-carboxylate. 5-Hydroxyisourate + H2O <=> 5-Hydroxy-2-oxo-4-ureido-2,5-dihydro-1H-imidazole-5-carboxylate (R06601, EC 3.5.2.17). Catalysed by 5-hydroxyisourate hydrolase: A0W34_10430.
5-Hydroxy-2-oxo-4-ureido-2,5-dihydro-1H-imidazole-5-carboxylate <=> (S)-Allantoin. 5-Hydroxy-2-oxo-4-ureido-2,5-dihydro-1H-imidazole-5-carboxylate <=> (S)-Allantoin + CO2 (R06604, EC 4.1.1.97). Catalysed by 2-oxo-4-hydroxy-4-carboxy-5-ureidoimidazoline decarboxylase: A0W34_03130, A0W34_10435.
(S)-Allantoin <=> Allantoate. (S)-Allantoin + H2O <=> Allantoate (R02425, EC 3.5.2.5). Catalysed by allantoinase: A0W34_22980.
Allantoate <=> (S)-Ureidoglycolate + Urea. Allantoate + H2O <=> (S)-Ureidoglycolate + Urea (R02422, EC 3.5.3.4). Catalysed by allantoicase: A0W34_22985.
Urea <=> HCO3- + Ammonia. Urea + 2 H2O <=> HCO3- + 2 Ammonia (R13420, EC 3.5.1.5). Catalysed by urease subunit alpha: ureC (A0W34_01475), ureC (A0W34_23190); urease subunit beta: A0W34_01470, A0W34_23195; urease subunit gamma: A0W34_01465, A0W34_23200.
Ammonia <=> L-Glutamine. ATP + L-Glutamate + Ammonia <=> ADP + Orthophosphate + L-Glutamine (R00253, EC 6.3.1.2). Catalysed by glutamine synthetase: A0W34_17190, A0W34_17315, A0W34_18310, A0W34_24545, A0W34_28925.
(S)-Allantoin <=> (R)(-)-Allantoin (R03925, EC 5.1.99.3). Catalysed by allantoin racemase: A0W34_18475, A0W34_22935.
1,3,7-Trimethyluric acid <=> 3,6,8-Trimethylallantoin. 1,3,7-Trimethyluric acid + Oxygen + 2 H2O <=> 3,6,8-Trimethylallantoin + CO2 + Hydrogen peroxide (R07981, EC 1.7.3.3). Catalysed by urate oxidase: A0W34_10425.
Acrylic acid <=> Propenoyl-CoA. Acetyl-CoA + Acrylic acid <=> Acetate + Propenoyl-CoA (R05509, EC 2.8.3.12). Catalysed by glutaconate CoA-transferase, subunit A: A0W34_10265; glutaconate CoA-transferase, subunit B: A0W34_10260.
Acrylic acid <=> Acrylamide. Acrylic acid + Ammonia <=> Acrylamide + H2O (R05551, EC 3.5.1.4). Catalysed by amidase: A0W34_00835, amiE (A0W34_02555), A0W34_17730, A0W34_18425, A0W34_20335, A0W34_24065, A0W34_27545, A0W34_28550, A0W34_28685.
Acrylamide <=> Acrylonitrile. Acrylamide <=> Acrylonitrile + H2O (R05379, EC 4.2.1.84). Catalysed by nitrile hydratase subunit alpha: A0W34_28690; nitrile hydratase subunit beta: A0W34_28695.
3'-Phosphoadenylyl sulfate <=> Adenylyl sulfate. 3'-Phosphoadenylyl sulfate + H2O <=> Adenylyl sulfate + Orthophosphate (R00508, EC 3.1.3.7). Catalysed by 3'(2'), 5'-bisphosphate nucleotidase: A0W34_08130, A0W34_18795.
O-Succinyl-L-homoserine + Hydrogen sulfide <=> L-Homocysteine + Succinate (R01288, EC 2.5.1.-). Catalysed by O-succinylhomoserine sulfhydrylase: A0W34_07120.
3-Oxoadipate <=> 2-Maleylacetate. 3-Oxoadipate + NAD+ <=> 2-Maleylacetate + NADH + H+ (R02988, EC 1.3.1.32). Catalysed by maleylacetate reductase: A0W34_04170.
3-Oxoadipate <=> 2-Maleylacetate. 3-Oxoadipate + NADP+ <=> 2-Maleylacetate + NADPH + H+ (R02989, EC 1.3.1.32). Catalysed by maleylacetate reductase: A0W34_04170.
Thiosulfate <=> Sulfite. Thiosulfate + Cyanide ion <=> Sulfite + Thiocyanate (R01931, EC 2.8.1.1). Catalysed by thiosulfate/3-mercaptopyruvate sulfurtransferase: A0W34_23250.
Parapyruvate <=> Pyruvate. Parapyruvate <=> 2 Pyruvate (R00008, EC 4.1.3.17). Catalysed by 4-hydroxy-4-methyl-2-oxoglutarate aldolase: A0W34_01555.
4-Carboxy-4-hydroxy-2-oxoadipate <=> Pyruvate + Oxaloacetate. 4-Carboxy-4-hydroxy-2-oxoadipate <=> Oxaloacetate + Pyruvate (R00350, EC 4.1.3.17). Catalysed by 4-hydroxy-4-methyl-2-oxoglutarate aldolase: A0W34_01555.
Ethanol <=> Acetaldehyde. Ethanol + NADP+ <=> Acetaldehyde + NADPH + H+ (R00746, EC 1.1.1.2). Catalysed by alcohol dehydrogenase (NADP+): A0W34_07765.
Ethanol <=> Acetaldehyde. Ethanol + NAD+ <=> Acetaldehyde + NADH + H+ (R00754, EC 1.1.1.1). Catalysed by S-(hydroxymethyl)glutathione dehydrogenase / alcohol dehydrogenase: A0W34_17475; alcohol dehydrogenase, propanol-preferring: A0W34_11525, A0W34_27365, A0W34_30920, A0W34_31410.
D-Fructose 1-phosphate <=> Glycerone phosphate. D-Fructose 1-phosphate <=> Glycerone phosphate + D-Glyceraldehyde (R02568, EC 4.1.2.13). Catalysed by fructose-bisphosphate aldolase, class II: A0W34_06960.
D-Glucose 1-phosphate <=> alpha-D-Glucose 6-phosphate (R00959, EC 5.4.2.2). Catalysed by phosphoglucomutase: A0W34_11210.
Butanal <=> Butanoyl-CoA. Butanal + CoA + NAD+ <=> Butanoyl-CoA + NADH + H+ (R01172, EC 1.2.1.10). Catalysed by acetaldehyde dehydrogenase: A0W34_03900, A0W34_27780.
Benzoyl phosphate <=> Benzoate. Benzoyl phosphate + H2O <=> Benzoate + Orthophosphate (R01421, EC 3.6.1.7). Catalysed by acylphosphatase: A0W34_11745.
Cholesterol <=> Cholest-4-en-3-one. Cholesterol + Oxygen <=> Cholest-4-en-3-one + Hydrogen peroxide (R01459, EC 1.1.3.6). Catalysed by cholesterol oxidase: A0W34_04830, A0W34_13425.
Androstenedione <=> Androsta-1,4-diene-3,17-dione. Androstenedione + Acceptor <=> Androsta-1,4-diene-3,17-dione + Reduced acceptor (R09884, EC 1.3.99.4). Catalysed by 3-oxosteroid 1-dehydrogenase: A0W34_16040.
3-[(3aS,4S,7aS)-7a-Methyl-1,5-dioxo-octahydro-1H-inden-4-yl]propanoyl-CoA <=> 3-[(3aS,4S,5R,7aS)-5-Hydroxy-7a-methyl-1-oxooctahydro-1H-inden-4-yl]propanoyl-CoA (R13475, EC 1.1.-.-). Catalysed by hydroxylacyl dehydrogenase: A0W34_04240.
(S)-Lactate <=> Pyruvate. (S)-Lactate + NAD+ <=> Pyruvate + NADH + H+ (R00703, EC 1.1.1.27). Catalysed by L-lactate dehydrogenase: A0W34_20180.
4-Hydroxyphenylacetate <=> 3,4-Dihydroxyphenylacetate. 4-Hydroxyphenylacetate + Oxygen + NADH + H+ <=> 3,4-Dihydroxyphenylacetate + NAD+ + H2O (R02698, EC 1.14.14.9). Catalysed by 4-hydroxyphenylacetate 3-monooxygenase: A0W34_26025.
2-Carboxy-2,5-dihydro-5-oxofuran-2-acetate <=> 3-Carboxy-cis,cis-muconate (R03307, EC 5.5.1.2). Catalysed by 3-carboxy-cis,cis-muconate cycloisomerase: A0W34_25365.
2-Carboxy-2,5-dihydro-5-oxofuran-2-acetate <=> 2-Oxo-2,3-dihydrofuran-5-acetate. 2-Carboxy-2,5-dihydro-5-oxofuran-2-acetate <=> 2-Oxo-2,3-dihydrofuran-5-acetate + CO2 (R03470, EC 4.1.1.44). Catalysed by 4-carboxymuconolactone decarboxylase: A0W34_16165, A0W34_20320, A0W34_31775; 3-oxoadipate enol-lactonase / 4-carboxymuconolactone decarboxylase: A0W34_25370.
D-Allose 6-phosphate <=> D-Allulose 6-phosphate (R09030, EC 5.3.1.6). Catalysed by ribose 5-phosphate isomerase B: A0W34_18185.
3-Hydroxy-3-(4-methylpent-3-en-1-yl)glutaryl-CoA <=> 7-Methyl-3-oxo-6-octenoyl-CoA. 3-Hydroxy-3-(4-methylpent-3-en-1-yl)glutaryl-CoA <=> 7-Methyl-3-oxo-6-octenoyl-CoA + Acetate (R08090, EC 4.1.3.4). Catalysed by hydroxymethylglutaryl-CoA lyase: A0W34_02270.
7-Methyl-3-oxo-6-octenoyl-CoA <=> 5-Methylhex-4-enoyl-CoA + Acetyl-CoA. 7-Methyl-3-oxo-6-octenoyl-CoA + CoA <=> 5-Methylhex-4-enoyl-CoA + Acetyl-CoA (R08091, EC 2.3.1.16). Catalysed by acetyl-CoA acyltransferase: A0W34_00810, A0W34_04250, A0W34_04410, A0W34_07005, A0W34_13435, A0W34_23675, A0W34_23720, A0W34_24495, A0W34_24505, A0W34_24895, A0W34_26300, A0W34_27065, A0W34_29665, A0W34_29965, A0W34_30305.
(2E)-5-Methylhexa-2,4-dienoyl-CoA <=> 3-Hydroxy-5-methylhex-4-enoyl-CoA. (2E)-5-Methylhexa-2,4-dienoyl-CoA + H2O <=> 3-Hydroxy-5-methylhex-4-enoyl-CoA (R08093, EC 4.2.1.17). Catalysed by enoyl-CoA hydratase: A0W34_11390, A0W34_18870; 3-hydroxyacyl-CoA dehydrogenase / enoyl-CoA hydratase / 3-hydroxybutyryl-CoA epimerase: A0W34_02065, A0W34_31475.
3-Hydroxy-5-methylhex-4-enoyl-CoA <=> 5-Methyl-3-oxo-4-hexenoyl-CoA. 3-Hydroxy-5-methylhex-4-enoyl-CoA + NAD+ <=> 5-Methyl-3-oxo-4-hexenoyl-CoA + NADH + H+ (R08094, EC 1.1.1.35). Catalysed by 3-hydroxyacyl-CoA dehydrogenase / enoyl-CoA hydratase / 3-hydroxybutyryl-CoA epimerase: A0W34_02065, A0W34_31475.
5-Methyl-3-oxo-4-hexenoyl-CoA <=> 3-Methylcrotonyl-CoA. 5-Methyl-3-oxo-4-hexenoyl-CoA + CoA <=> 3-Methylcrotonyl-CoA + Acetyl-CoA (R08095, EC 2.3.1.16). Catalysed by acetyl-CoA acyltransferase: A0W34_00810, A0W34_04250, A0W34_04410, A0W34_07005, A0W34_13435, A0W34_23675, A0W34_23720, A0W34_24495, A0W34_24505, A0W34_24895, A0W34_26300, A0W34_27065, A0W34_29665, A0W34_29965, A0W34_30305.
2-Chloromaleylacetate <=> 2-Maleylacetate. 2-Chloromaleylacetate + NADH <=> 2-Maleylacetate + NAD+ + Cl- (R05355, EC 1.3.1.32). Catalysed by maleylacetate reductase: A0W34_04170.
3-Chloro-cis,cis-muconate <=> Protoanemonin. 3-Chloro-cis,cis-muconate <=> Protoanemonin + Hydrochloric acid + CO2 (R05390, EC 5.5.1.1). Catalysed by muconate cycloisomerase: A0W34_26000.
2-Bromomaleylacetate <=> 2-Maleylacetate. 2-Bromomaleylacetate + NADH + H+ <=> 2-Maleylacetate + NAD+ + Bromide (R07781, EC 1.3.1.32). Catalysed by maleylacetate reductase: A0W34_04170.
Chloroacetaldehyde <=> Chloroacetic acid. Chloroacetaldehyde + NAD+ + H2O <=> Chloroacetic acid + NADH + H+ (R05286, EC 1.2.1.3). Catalysed by aldehyde dehydrogenase (NAD+): A0W34_02705, A0W34_05250, A0W34_16150, A0W34_23760, A0W34_29525, A0W34_30045, A0W34_30215, A0W34_30360.
4-Methylmuconolactone <=> 3-Methyl-cis,cis-hexadienedioate (R05300, EC 5.5.1.1). Catalysed by muconate cycloisomerase: A0W34_26000.
trans-3-Chloro-2-propene-1-ol <=> trans-3-Chloroallyl aldehyde. trans-3-Chloro-2-propene-1-ol + NAD+ <=> trans-3-Chloroallyl aldehyde + NADH + H+ (R05233, EC 1.1.1.1). Catalysed by S-(hydroxymethyl)glutathione dehydrogenase / alcohol dehydrogenase: A0W34_17475; alcohol dehydrogenase, propanol-preferring: A0W34_11525, A0W34_27365, A0W34_30920, A0W34_31410.
trans-3-Chloroallyl aldehyde <=> trans-3-Chloroacrylic acid. trans-3-Chloroallyl aldehyde + H2O <=> trans-3-Chloroacrylic acid + 2 H+ (R05237, EC 1.2.1.3). Catalysed by aldehyde dehydrogenase (NAD+): A0W34_02705, A0W34_05250, A0W34_16150, A0W34_23760, A0W34_29525, A0W34_30045, A0W34_30215, A0W34_30360.
cis-3-Chloro-2-propene-1-ol <=> cis-3-Chloroallyl aldehyde. cis-3-Chloro-2-propene-1-ol + NAD+ <=> cis-3-Chloroallyl aldehyde + NADH + H+ (R05234, EC 1.1.1.1). Catalysed by S-(hydroxymethyl)glutathione dehydrogenase / alcohol dehydrogenase: A0W34_17475; alcohol dehydrogenase, propanol-preferring: A0W34_11525, A0W34_27365, A0W34_30920, A0W34_31410.
cis-3-Chloroallyl aldehyde <=> cis-3-Chloroacrylic acid. cis-3-Chloroallyl aldehyde + H2O <=> cis-3-Chloroacrylic acid + 2 H+ (R05238, EC 1.2.1.3). Catalysed by aldehyde dehydrogenase (NAD+): A0W34_02705, A0W34_05250, A0W34_16150, A0W34_23760, A0W34_29525, A0W34_30045, A0W34_30215, A0W34_30360.
Phenylacetaldehyde <=> Phenylacetic acid. Phenylacetaldehyde + NAD+ + H2O <=> Phenylacetic acid + NADH + H+ (R02536, EC 1.2.1.39). Catalysed by phenylacetaldehyde dehydrogenase: A0W34_08970.
Benzoylacetyl-CoA <=> Benzoyl-CoA. Benzoylacetyl-CoA + CoA <=> Benzoyl-CoA + Acetyl-CoA (R05506, EC 2.3.1.16). Catalysed by acetyl-CoA acyltransferase: A0W34_00810, A0W34_04250, A0W34_04410, A0W34_07005, A0W34_13435, A0W34_23675, A0W34_23720, A0W34_24495, A0W34_24505, A0W34_24895, A0W34_26300, A0W34_27065, A0W34_29665, A0W34_29965, A0W34_30305.
3-(2,3-Dihydroxyphenyl)propanoate <=> 2-Hydroxy-6-oxonona-2,4-diene-1,9-dioate. 3-(2,3-Dihydroxyphenyl)propanoate + Oxygen <=> 2-Hydroxy-6-oxonona-2,4-diene-1,9-dioate (R04376, EC 1.13.11.16). Catalysed by 2,3-dihydroxyphenylpropionate 1,2-dioxygenase: A0W34_01800.
3-(3-Hydroxyphenyl)propanoic acid <=> 3-(2,3-Dihydroxyphenyl)propanoate. 3-(3-Hydroxyphenyl)propanoic acid + Oxygen + NADH + H+ <=> 3-(2,3-Dihydroxyphenyl)propanoate + H2O + NAD+ (R06786, EC 1.14.13.127). Catalysed by 3-(3-hydroxy-phenyl)propionate hydroxylase: A0W34_18770.
Phenylpropanoate <=> cis-3-(Carboxy-ethyl)-3,5-cyclo-hexadiene-1,2-diol. Phenylpropanoate + Oxygen + NADH + H+ <=> cis-3-(Carboxy-ethyl)-3,5-cyclo-hexadiene-1,2-diol + NAD+ (R06782, EC 1.14.12.19). Catalysed by 3-phenylpropionate/trans-cinnamate dioxygenase ferredoxin reductase component: A0W34_03945, A0W34_18200, A0W34_29195, A0W34_29420.
4-Chlorocatechol <=> 3-Chloro-cis,cis-muconate. 4-Chlorocatechol + Oxygen <=> 3-Chloro-cis,cis-muconate (R04258, EC 1.13.11.1). Catalysed by catechol 1,2-dioxygenase: A0W34_26005.
2,5-Dichloro-4-oxohex-2-enedioate <=> 2-Chloro-3-oxoadipate. 2,5-Dichloro-4-oxohex-2-enedioate + 2 NADH + 2 H+ <=> 2-Chloro-3-oxoadipate + Hydrochloric acid + 2 NAD+ (R06848, EC 1.3.1.32). Catalysed by maleylacetate reductase: A0W34_04170.
1-Hydroxymethylnaphthalene <=> 1-Naphthaldehyde. 1-Hydroxymethylnaphthalene + NAD+ <=> 1-Naphthaldehyde + NADH + H+ (R06917, EC 1.1.1.1). Catalysed by S-(hydroxymethyl)glutathione dehydrogenase / alcohol dehydrogenase: A0W34_17475; alcohol dehydrogenase, propanol-preferring: A0W34_11525, A0W34_27365, A0W34_30920, A0W34_31410.
(2-Naphthyl)methanol <=> 2-Naphthaldehyde. (2-Naphthyl)methanol + NAD+ <=> 2-Naphthaldehyde + NADH + H+ (R06927, EC 1.1.1.1). Catalysed by S-(hydroxymethyl)glutathione dehydrogenase / alcohol dehydrogenase: A0W34_17475; alcohol dehydrogenase, propanol-preferring: A0W34_11525, A0W34_27365, A0W34_30920, A0W34_31410.
Phenylacetonitrile <=> 2-Phenylacetamide. Phenylacetonitrile + H2O <=> 2-Phenylacetamide (R07854, EC 4.2.1.84). Catalysed by nitrile hydratase subunit alpha: A0W34_28690; nitrile hydratase subunit beta: A0W34_28695.
2-Phenylacetamide <=> Phenylacetic acid. 2-Phenylacetamide + H2O <=> Phenylacetic acid + Ammonia (R02540, EC 3.5.1.4). Catalysed by amidase: A0W34_00835, amiE, A0W34_17730, A0W34_18425, A0W34_20335, A0W34_24065, A0W34_27545, A0W34_28550, A0W34_28685.
Bromoxynil <=> 3,5-Dibromo-4-hydroxybenzamide. Bromoxynil + H2O <=> 3,5-Dibromo-4-hydroxybenzamide (R07780, EC 4.2.1.84). Catalysed by nitrile hydratase subunit alpha: A0W34_28690; nitrile hydratase subunit beta: A0W34_28695.
Benzonitrile <=> Benzamide. Benzonitrile + H2O <=> Benzamide (R05596, EC 4.2.1.84). Catalysed by nitrile hydratase subunit alpha: A0W34_28690; nitrile hydratase subunit beta: A0W34_28695.
Benzamide <=> Benzoate. Benzamide + H2O <=> Benzoate + Ammonia (R05590, EC 3.5.1.4). Catalysed by amidase: A0W34_00835, amiE, A0W34_17730, A0W34_18425, A0W34_20335, A0W34_24065, A0W34_27545, A0W34_28550, A0W34_28685.
2-Fluorobenzoate <=> 2-Fluorocyclohexadiene-cis,cis-1,2-diol-1-carboxylate. 2-Fluorobenzoate + NADH + H+ + Oxygen <=> 2-Fluorocyclohexadiene-cis,cis-1,2-diol-1-carboxylate + NAD+ (R08100, EC 1.14.12.10). Catalysed by benzoate/toluate 1,2-dioxygenase subunit alpha: A0W34_26030; benzoate/toluate 1,2-dioxygenase subunit beta: A0W34_26035; benzoate/toluate 1,2-dioxygenase reductase component: A0W34_26040.
2-Fluorobenzoate <=> 6-Fluorocyclohexadiene-cis,cis-1,2-diol-1-carboxylate. 2-Fluorobenzoate + NADH + H+ + Oxygen <=> 6-Fluorocyclohexadiene-cis,cis-1,2-diol-1-carboxylate + NAD+ (R08101, EC 1.14.12.10). Catalysed by benzoate/toluate 1,2-dioxygenase subunit alpha: A0W34_26030; benzoate/toluate 1,2-dioxygenase subunit beta: A0W34_26035; benzoate/toluate 1,2-dioxygenase reductase component: A0W34_26040.
3-Fluorocatechol <=> 2-Fluoro-cis,cis-muconate. 3-Fluorocatechol + Oxygen <=> 2-Fluoro-cis,cis-muconate (R08114, EC 1.13.11.1). Catalysed by catechol 1,2-dioxygenase: A0W34_26005.
4-Fluorocatechol <=> 3-Fluoro-cis,cis-muconate. 4-Fluorocatechol + Oxygen <=> 3-Fluoro-cis,cis-muconate (R08115, EC 1.13.11.1). Catalysed by catechol 1,2-dioxygenase: A0W34_26005.
3-Fluoro-cis,cis-muconate <=> 4-Fluoromuconolactone (R08116, EC 5.5.1.1). Catalysed by muconate cycloisomerase: A0W34_26000.
3-Fluorobenzoate <=> 3-Fluorocyclohexadiene-cis,cis-1,2-diol-1-carboxylate. 3-Fluorobenzoate + NADH + Oxygen + H+ <=> 3-Fluorocyclohexadiene-cis,cis-1,2-diol-1-carboxylate + NAD+ (R08108, EC 1.14.12.10). Catalysed by benzoate/toluate 1,2-dioxygenase subunit alpha: A0W34_26030; benzoate/toluate 1,2-dioxygenase subunit beta: A0W34_26035; benzoate/toluate 1,2-dioxygenase reductase component: A0W34_26040.
3-Fluorocyclohexadiene-cis,cis-1,2-diol-1-carboxylate <=> 3-Fluorocatechol. 3-Fluorocyclohexadiene-cis,cis-1,2-diol-1-carboxylate + NAD+ <=> 3-Fluorocatechol + NADH + CO2 + H+ (R08111, EC 1.3.1.25). Catalysed by dihydroxycyclohexadiene carboxylate dehydrogenase: benD.
3-Fluorobenzoate <=> 5-Fluorocyclohexadiene-cis,cis-1,2-diol-1-carboxylate. 3-Fluorobenzoate + NADH + H+ + Oxygen <=> 5-Fluorocyclohexadiene-cis,cis-1,2-diol-1-carboxylate + NAD+ (R08109, EC 1.14.12.10). Catalysed by benzoate/toluate 1,2-dioxygenase subunit alpha: A0W34_26030; benzoate/toluate 1,2-dioxygenase subunit beta: A0W34_26035; benzoate/toluate 1,2-dioxygenase reductase component: A0W34_26040.
5-Fluorocyclohexadiene-cis,cis-1,2-diol-1-carboxylate <=> 4-Fluorocatechol. 5-Fluorocyclohexadiene-cis,cis-1,2-diol-1-carboxylate + NAD+ <=> 4-Fluorocatechol + NADH + CO2 + H+ (R08112, EC 1.3.1.25). Catalysed by dihydroxycyclohexadiene carboxylate dehydrogenase: benD.
4-Fluorobenzoate <=> 4-Fluorocyclohexadiene-cis,cis-1,2-diol-1-carboxylate. 4-Fluorobenzoate + NADH + H+ + Oxygen <=> 4-Fluorocyclohexadiene-cis,cis-1,2-diol-1-carboxylate + NAD+ (R08110, EC 1.14.12.10). Catalysed by benzoate/toluate 1,2-dioxygenase subunit alpha: A0W34_26030; benzoate/toluate 1,2-dioxygenase subunit beta: A0W34_26035; benzoate/toluate 1,2-dioxygenase reductase component: A0W34_26040.
4-Fluorocyclohexadiene-cis,cis-1,2-diol-1-carboxylate <=> 4-Fluorocatechol. 4-Fluorocyclohexadiene-cis,cis-1,2-diol-1-carboxylate + NAD+ <=> 4-Fluorocatechol + NADH + CO2 + H+ (R08113, EC 1.3.1.25). Catalysed by dihydroxycyclohexadiene carboxylate dehydrogenase: benD.
Tetrachlorocatechol <=> Tetrachloro-cis,cis-muconate. Tetrachlorocatechol + Oxygen <=> Tetrachloro-cis,cis-muconate (R09134, EC 1.13.11.1). Catalysed by catechol 1,2-dioxygenase: A0W34_26005.
2,3,5-Trichloromaleylacetate <=> 2,4-Dichloro-3-oxoadipate. 2,3,5-Trichloromaleylacetate + 2 NADH + 2 H+ <=> 2,4-Dichloro-3-oxoadipate + 2 NAD+ + Hydrochloric acid (R09137, EC 1.3.1.32). Catalysed by maleylacetate reductase: A0W34_04170.
2,3,5-Trichloromaleylacetate <=> 2,4-Dichloro-3-oxoadipate. 2,3,5-Trichloromaleylacetate + 2 NADPH + 2 H+ <=> 2,4-Dichloro-3-oxoadipate + 2 NADP+ + Hydrochloric acid (R09138, EC 1.3.1.32). Catalysed by maleylacetate reductase: A0W34_04170.
2-Chloro-5-methylmaleylacetate <=> 5-Methylmaleylacetate. 2-Chloro-5-methylmaleylacetate + NADH + H+ <=> 5-Methylmaleylacetate + NAD+ + Hydrochloric acid (R09223, EC 1.3.1.32). Catalysed by maleylacetate reductase: A0W34_04170.
5-Methylmaleylacetate <=> 2-Methyl-3-oxoadipate. 5-Methylmaleylacetate + NADH + H+ <=> 2-Methyl-3-oxoadipate + NAD+ (R09224, EC 1.3.1.32). Catalysed by maleylacetate reductase: A0W34_04170.
5-Androstene-3,17-dione <=> Androstenedione (R09955, EC 5.3.3.1). Catalysed by steroid Delta-isomerase: A0W34_06770.
Methanesulfonic acid <=> Sulfite. Methanesulfonic acid + Reduced FMN + Oxygen <=> FMN + Sulfite + H2O + Formaldehyde (R10206, EC 1.14.14.34, 1.14.14.5). Catalysed by FMN reductase: A0W34_23555.
3,24-Dioxocholest-4-en-26-oyl-CoA <=> 3-Oxochol-4-en-24-oyl-CoA. 3,24-Dioxocholest-4-en-26-oyl-CoA + CoA <=> 3-Oxochol-4-en-24-oyl-CoA + Propanoyl-CoA (R13467, EC 2.3.1.16). Catalysed by acetyl-CoA acyltransferase: A0W34_00810, A0W34_04250, A0W34_04410, A0W34_07005, A0W34_13435, A0W34_23675, A0W34_23720, A0W34_24495, A0W34_24505, A0W34_24895, A0W34_26300, A0W34_27065, A0W34_29665, A0W34_29965, A0W34_30305.
3,22-Dioxochol-4-en-24-oyl-CoA <=> 3-Oxopregnene-20-carboxyl-CoA. 3,22-Dioxochol-4-en-24-oyl-CoA + CoA <=> 3-Oxopregnene-20-carboxyl-CoA + Acetyl-CoA (R13471, EC 2.3.1.16). Catalysed by acetyl-CoA acyltransferase: A0W34_00810, A0W34_04250, A0W34_04410, A0W34_07005, A0W34_13435, A0W34_23675, A0W34_23720, A0W34_24495, A0W34_24505, A0W34_24895, A0W34_26300, A0W34_27065, A0W34_29665, A0W34_29965, A0W34_30305.
3-Oxo-4,17-pregnadiene-20-carboxyl-CoA <=> 17-Hydroxy-3-oxo-4-pregnene-20-carboxyl-CoA. 3-Oxo-4,17-pregnadiene-20-carboxyl-CoA + H2O <=> 17-Hydroxy-3-oxo-4-pregnene-20-carboxyl-CoA (R13473, EC 4.2.1.-). Catalysed by 3-oxo-4,17-pregnadiene-20-carboxyl-CoA hydratase beta subunit: A0W34_03755.
(2E)-3-[(3aS,4S,5R,7aS)-5-Hydroxy-7a-methyl-1-oxooctahydro-1H-inden-4-yl]prop-2-enoyl-CoA <=> 3-[(3aS,4S,5R,7aS)-5-Hydroxy-7a-methyl-1-oxooctahydro-1H-inden-4-yl]-3-hydroxypropanoyl-CoA. (2E)-3-[(3aS,4S,5R,7aS)-5-Hydroxy-7a-methyl-1-oxooctahydro-1H-inden-4-yl]prop-2-enoyl-CoA + H2O <=> 3-[(3aS,4S,5R,7aS)-5-Hydroxy-7a-methyl-1-oxooctahydro-1H-inden-4-yl]-3-hydroxypropanoyl-CoA (R13477, EC 4.2.1.-). Catalysed by enoyl-CoA hydratase: A0W34_24155.
3-[(3aS,4S,5R,7aS)-5-Hydroxy-7a-methyl-1-oxooctahydro-1H-inden-4-yl]-3-oxopropanoyl-CoA <=> (3aS,4S,5R,7aS)-5-Hydroxy-7a-methyl-1-oxooctahydro-1H-indene-4-carboxyl-CoA + Acetyl-CoA. 3-[(3aS,4S,5R,7aS)-5-Hydroxy-7a-methyl-1-oxooctahydro-1H-inden-4-yl]-3-oxopropanoyl-CoA + CoA <=> (3aS,4S,5R,7aS)-5-Hydroxy-7a-methyl-1-oxooctahydro-1H-indene-4-carboxyl-CoA + Acetyl-CoA (R13479, EC 2.3.1.16). Catalysed by acetyl-CoA acyltransferase: A0W34_00810, A0W34_04250, A0W34_04410, A0W34_07005, A0W34_13435, A0W34_23675, A0W34_23720, A0W34_24495, A0W34_24505, A0W34_24895, A0W34_26300, A0W34_27065, A0W34_29665, A0W34_29965, A0W34_30305.
(3aS,4S,5R,7aS)-5-Hydroxy-7a-methyl-1-oxooctahydro-1H-indene-4-carboxyl-CoA <=> (7aS)-7a-Methyl-1,5-dioxo-2,3,5,6,7,7a-hexahydro-1H-indene-4-carboxyl-CoA (R13480). Catalysed by hydroxylacyl dehydrogenase: A0W34_04240.
(3R)-2-(2-carboxyethyl)-3-methyl-6-oxocyclohex-1-ene-1-carboxyl-CoA <=> 9-Carboxy-6-methyl-3,7-dioxononanoyl-CoA. (3R)-2-(2-carboxyethyl)-3-methyl-6-oxocyclohex-1-ene-1-carboxyl-CoA + H2O <=> 9-Carboxy-6-methyl-3,7-dioxononanoyl-CoA (R13482, EC 4.1.-.-). Catalysed by COCHEA-CoA hydrolase beta subunit: A0W34_04375.
9-Carboxy-6-methyl-3,7-dioxononanoyl-CoA <=> 7-Carboxy-4-methyl-5-oxoheptanoyl-CoA. 9-Carboxy-6-methyl-3,7-dioxononanoyl-CoA + CoA <=> 7-Carboxy-4-methyl-5-oxoheptanoyl-CoA + Acetyl-CoA (R13483, EC 2.3.1.16). Catalysed by acetyl-CoA acyltransferase: A0W34_00810, A0W34_04250, A0W34_04410, A0W34_07005, A0W34_13435, A0W34_23675, A0W34_23720, A0W34_24495, A0W34_24505, A0W34_24895, A0W34_26300, A0W34_27065, A0W34_29665, A0W34_29965, A0W34_30305.
Carboxyguanidine <=> Urea-1-carboxylate. Carboxyguanidine + H2O <=> Urea-1-carboxylate + Ammonia (R13628, EC 3.5.1.140). Catalysed by carboxyguanidine deiminase: A0W34_14030.

[Other genes on the map]
A0W34_29185: ferredoxin, 2Fe-2S [K04755]
A0W34_29430: ferredoxin, 2Fe-2S [K04755]
A0W34_04210: acyl-CoA dehydrogenase [K28221; EC 1.3.99.-]
A0W34_04235: acyl-CoA dehydrogenase [K28222; EC 1.3.99.-]
A0W34_04390: short-chain dehydrogenase [K28225; EC 1.1.-.-]

[Modules complete in this genome]
Ectoine biosynthesis, aspartate => ectoine (M00033)
Pentose phosphate pathway, non-oxidative phase, fructose-6P => ribose-5P (M00007)
Assimilatory sulfate reduction, sulfate => H2S (M00176)
Trans-cinnamate degradation, trans-cinnamate => acetyl-CoA (M00545)
Benzoate degradation, benzoate => catechol / methylbenzoate => methylcatechol (M00551)
Catechol ortho-cleavage, catechol => 3-oxoadipate (M00568)
Phosphate acetyltransferase-acetate kinase pathway, acetyl-CoA => acetate (M00579)
CAM (Crassulacean acid metabolism), dark (M00168)
Methylcitrate cycle (M00982)
